Transport reactions in Homo sapiens (part 20 of 21)
Subsystem of blankName (saracardoso/Metabolic_Models), a genome-scale metabolic model of Homo sapiens. It holds 4034 reactions and 586 genes.

reaction | equation | compartment | EC | gene rule | PMID
MAR10379: Transport of L-Cysteate, Taurine Transport System | chloride [extracellular] + 2 Na+ [extracellular] + L-cysteate [extracellular] => chloride [cytosol] + L-cysteate [cytosol] + 2 Na+ [cytosol] | several | - | - | 4716833 Closed in the default model.
MAR12112: Transport of L-Cysteate, Diffusion | L-cysteate [cytosol] => L-cysteate [mitochondria] | several | - | - | - Closed in the default model.
MAR10466: Secretion of P-Cresol Sulfate | P-Cresol Sulfate [cytosol] => P-Cresol Sulfate [extracellular] | several | - | - | 21343587 Closed in the default model.
MAR10467: Uptake of P-Cresol Sulfate | P-Cresol Sulfate [extracellular] => P-Cresol Sulfate [cytosol] | several | - | - | 21343587 Closed in the default model.
MAR10468: 3-Hydroxycinnamic Acid Uptake | 3-Hydroxycinnamic Acid [extracellular] => 3-Hydroxycinnamic Acid [cytosol] | several | - | - | 12904817 Closed in the default model.
MAR10469: 3-Hydroxycinanmic Acid Secretion | 3-Hydroxycinnamic Acid [cytosol] => 3-Hydroxycinnamic Acid [extracellular] | several | - | - | 12904817 Closed in the default model.
MAR10470: 3-Hydroxyphenylpropionic Acid Uptake | 3-Hydroxyphenylpropionic Acid (3-Hppa) [extracellular] => 3-Hydroxyphenylpropionic Acid (3-Hppa) [cytosol] | several | - | - | 12904817, 12663291 Closed in the default model.
MAR10471: 3-Hydroxyphenylpropionic Acid Secretion | 3-Hydroxyphenylpropionic Acid (3-Hppa) [cytosol] => 3-Hydroxyphenylpropionic Acid (3-Hppa) [extracellular] | several | - | - | 12904817, 12663291 Closed in the default model.
MAR10479: Transport of L-Normetanephrine | normetanephrine [extracellular] => normetanephrine [cytosol] | several | - | - | 24870542 Closed in the default model.
MAR11314: L-Normetanephrine Seceretion via Secretory Vesicle (ATP Driven) | 2 ATP [cytosol] + 2 H2O [cytosol] + 3 normetanephrine [cytosol] => 2 ADP [cytosol] + 2 H+ [cytosol] + 2 Pi [cytosol] + 3 normetanephrine [extracellular] | several | - | - | 21749716
MAR11308: N-Acetylneuraminate Proton Symport | H+ [extracellular] + N-acetylneuraminate [extracellular] => H+ [cytosol] + N-acetylneuraminate [cytosol] | several | 3.1.4.12 | - | 21749716 Closed in the default model.
MAR11323: N-Acetylneuraminate Export | N-acetylneuraminate [cytosol] => N-acetylneuraminate [extracellular] | several | - | - | 25901891
MAR11583: Transport of 1-Phosphatidyl-1D-Myo-Inositol | PI pool [cytosol] => PI pool [extracellular] | several | - | - | 8145081 Closed in the default model.
MAR11649: Transport of 1-Phosphatidyl-1D-Myo-Inositol, Vescicular | PI pool [extracellular] => PI pool [cytosol] | several | 3.6.3.44, 3.6.3.1 | - | 10856719
MAR11584: Transport of 1-Palmitoylglycerophosphoinositol | 1-Palmitoylglycerophosphoinositol [cytosol] => 1-Palmitoylglycerophosphoinositol [extracellular] | several | - | - | 8145081 Closed in the default model.
MAR11651: Transport of 1-Palmitoylglycerophosphoinositol, Vescicular | 1-Palmitoylglycerophosphoinositol [extracellular] => 1-Palmitoylglycerophosphoinositol [cytosol] | several | - | - | 10856719 Closed in the default model.
MAR11585: Transport of 1-Arachidonoylglycerophosphoinositol | 1-Arachidonoylglycerophosphoinositol [cytosol] => 1-Arachidonoylglycerophosphoinositol [extracellular] | several | - | - | 8145081 Closed in the default model.
MAR11650: Transport of 1-Arachidonoylglycerophosphoinositol, Vescicular | 1-Arachidonoylglycerophosphoinositol [extracellular] => 1-Arachidonoylglycerophosphoinositol [cytosol] | several | - | - | 10856719 Closed in the default model.
MAR11586: Transport of 1-Stearoylglycerophosphoinositol | 1-Stearoylglycerophosphoinositol [cytosol] => 1-Stearoylglycerophosphoinositol [extracellular] | several | - | - | 8145081 Closed in the default model.
MAR11652: Transport of 1-Stearoylglycerophosphoinositol, Vescicular | 1-Stearoylglycerophosphoinositol [extracellular] => 1-Stearoylglycerophosphoinositol [cytosol] | several | - | - | 10856719 Closed in the default model.
MAR11587: Transport of 1-Docosahexenoylglycerophosphocholine (Delta 4, 7, 10, 13, 16, 19), Sn1-Lpc (22:6) | ATP [cytosol] + H2O [cytosol] + 1-Docosahexenoylglycerophosphocholine (Delta 4, 7, 10, 13, 16, 19), Sn1-Lpc (22:6) [cytosol] => ADP [cytosol] + H+ [cytosol] + Pi [cytosol] + 1-Docosahexenoylglycerophosphocholine (Delta 4, 7, 10, 13, 16, 19), Sn1-Lpc (22:6) [extracellular] | several | 3.6.3.44, 3.6.3.1 | ABCB4 or ATP8B1 or ATP8B2 or ABCA1 or ATP10A | 9070263, 11355874, 25947375 Closed in the default model.
MAR11674: Transport of 1-Docosahexenoylglycerophosphocholine (Delta 4, 7, 10, 13, 16, 19), Sn1-Lpc (22:6), Vescicular | 1-Docosahexenoylglycerophosphocholine (Delta 4, 7, 10, 13, 16, 19), Sn1-Lpc (22:6) [extracellular] => 1-Docosahexenoylglycerophosphocholine (Delta 4, 7, 10, 13, 16, 19), Sn1-Lpc (22:6) [cytosol] | several | 3.6.3.44, 3.6.3.1 | - | 10856719 Closed in the default model.
MAR11588: Transport of 2-Linoleoylglycerophosphocholine | ATP [cytosol] + H2O [cytosol] + 2-Linoleoylglycerophosphocholine [cytosol] => ADP [cytosol] + H+ [cytosol] + Pi [cytosol] + 2-Linoleoylglycerophosphocholine [extracellular] | several | 3.6.3.44, 3.6.3.1 | ABCB4 or ATP8B1 or ATP8B2 or ABCA1 or ATP10A | 9070263, 11355874, 25947375 Closed in the default model.
MAR11653: Transport of 2-Linoleoylglycerophosphocholine, Vescicular | 2-Linoleoylglycerophosphocholine [extracellular] => 2-Linoleoylglycerophosphocholine [cytosol] | several | - | - | 10856719 Closed in the default model.
MAR11589: Transport of 2-Oleoylglycerophosphocholine | ATP [cytosol] + H2O [cytosol] + 2-Oleoylglycerophosphocholine [cytosol] => ADP [cytosol] + H+ [cytosol] + Pi [cytosol] + 2-Oleoylglycerophosphocholine [extracellular] | several | 3.6.3.44, 3.6.3.1 | ABCB4 or ATP8B1 or ATP8B2 or ABCA1 or ATP10A | 9070263, 11355874, 25947375 Closed in the default model.
MAR11654: Transport of 2-Oleoylglycerophosphocholine, Vescicular | 2-Oleoylglycerophosphocholine [extracellular] => 2-Oleoylglycerophosphocholine [cytosol] | several | - | - | 10856719 Closed in the default model.
MAR11590: Transport of 2-Stearoylglycerophosphocholine | ATP [cytosol] + H2O [cytosol] + 2-Stearoylglycerophosphocholine [cytosol] => ADP [cytosol] + H+ [cytosol] + Pi [cytosol] + 2-Stearoylglycerophosphocholine [extracellular] | several | 3.6.3.44, 3.6.3.1 | ABCB4 or ATP8B1 or ATP8B2 or ABCA1 or ATP10A | 9070263, 11355874, 25947375 Closed in the default model.
MAR11655: Transport of 2-Stearoylglycerophosphocholine, Vescicular | 2-Stearoylglycerophosphocholine [extracellular] => 2-Stearoylglycerophosphocholine [cytosol] | several | - | - | 10856719 Closed in the default model.
MAR11591: Transport of 1-Arachidonoyl-Glycero-3-Phosphocholine | ATP [cytosol] + H2O [cytosol] + 1-Arachidonoyl-Glycero-3-Phosphocholine [cytosol] => ADP [cytosol] + H+ [cytosol] + Pi [cytosol] + 1-Arachidonoyl-Glycero-3-Phosphocholine [extracellular] | several | 3.6.3.44, 3.6.3.1 | ABCB4 or ATP8B1 or ATP8B2 or ABCA1 or ATP10A | 9070263, 11355874, 25947375 Closed in the default model.
MAR11656: Transport of 1-Arachidonoyl-Glycero-3-Phosphocholine, Vescicular | 1-Arachidonoyl-Glycero-3-Phosphocholine [extracellular] => 1-Arachidonoyl-Glycero-3-Phosphocholine [cytosol] | several | - | - | 10856719 Closed in the default model.
MAR11592: Transport of 1-Docosahexaenoylglycerophosphocholine | ATP [cytosol] + H2O [cytosol] + 1-Docosahexaenoylglycerophosphocholine [cytosol] => ADP [cytosol] + H+ [cytosol] + Pi [cytosol] + 1-Docosahexaenoylglycerophosphocholine [extracellular] | several | 3.6.3.44, 3.6.3.1 | ABCB4 or ATP8B1 or ATP8B2 or ABCA1 or ATP10A | 9070263, 11355874, 25947375 Closed in the default model.
MAR11657: Transport of 1-Docosahexaenoylglycerophosphocholine, Vescicular | 1-Docosahexaenoylglycerophosphocholine [extracellular] => 1-Docosahexaenoylglycerophosphocholine [cytosol] | several | - | - | 10856719 Closed in the default model.
MAR11593: Transport of 1-Eicosadienoylglycerophosphocholine (Delta 11, 14) | ATP [cytosol] + H2O [cytosol] + 1-Eicosadienoylglycerophosphocholine (Delta 11,14) [cytosol] => ADP [cytosol] + H+ [cytosol] + Pi [cytosol] + 1-Eicosadienoylglycerophosphocholine (Delta 11,14) [extracellular] | several | 3.6.3.44, 3.6.3.1 | ABCB4 or ATP8B1 or ATP8B2 or ABCA1 or ATP10A | 9070263, 11355874, 25947375 Closed in the default model.
MAR11658: Transport of 1-Eicosadienoylglycerophosphocholine (Delta 11, 14), Vescicular | 1-Eicosadienoylglycerophosphocholine (Delta 11,14) [extracellular] => 1-Eicosadienoylglycerophosphocholine (Delta 11,14) [cytosol] | several | - | - | 10856719 Closed in the default model.
MAR11594: Transport of 1-Eicosatrienoylglycerophosphocholine (Delta 11, 14, 17) | ATP [cytosol] + H2O [cytosol] + 1-Eicosatrienoylglycerophosphocholine (Delta 11, 14, 17) [cytosol] => ADP [cytosol] + H+ [cytosol] + Pi [cytosol] + 1-Eicosatrienoylglycerophosphocholine (Delta 11, 14, 17) [extracellular] | several | 3.6.3.44, 3.6.3.1 | ABCB4 or ATP8B1 or ATP8B2 or ABCA1 or ATP10A | 9070263, 11355874, 25947375 Closed in the default model.
MAR11659: Transport of 1-Eicosatrienoylglycerophosphocholine (Delta 11, 14, 17), Vescicular | 1-Eicosatrienoylglycerophosphocholine (Delta 11, 14, 17) [extracellular] => 1-Eicosatrienoylglycerophosphocholine (Delta 11, 14, 17) [cytosol] | several | - | - | 10856719 Closed in the default model.
MAR11595: Transport of 1-Heptadecanoylglycerophosphocholine | ATP [cytosol] + H2O [cytosol] + 1-Heptadecanoylglycerophosphocholine [cytosol] => ADP [cytosol] + H+ [cytosol] + Pi [cytosol] + 1-Heptadecanoylglycerophosphocholine [extracellular] | several | 3.6.3.44, 3.6.3.1 | ABCB4 or ATP8B1 or ATP8B2 or ABCA1 or ATP10A | 9070263, 11355874, 25947375 Closed in the default model.
MAR11660: Transport of 1-Heptadecanoylglycerophosphocholine, Vescicular | 1-Heptadecanoylglycerophosphocholine [extracellular] => 1-Heptadecanoylglycerophosphocholine [cytosol] | several | - | - | 10856719 Closed in the default model.
MAR11596: Transport of 1-Linoleoylglycerophosphocholine (Delta 9, 12) | ATP [cytosol] + H2O [cytosol] + 1-Linoleoylglycerophosphocholine (Delta 9,12) [cytosol] => ADP [cytosol] + H+ [cytosol] + Pi [cytosol] + 1-Linoleoylglycerophosphocholine (Delta 9,12) [extracellular] | several | 3.6.3.44, 3.6.3.1 | ABCB4 or ATP8B1 or ATP8B2 or ABCA1 or ATP10A | 9070263, 11355874, 25947375 Closed in the default model.
MAR11661: Transport of 1-Linoleoylglycerophosphocholine (Delta 9, 12), Vescicular | 1-Linoleoylglycerophosphocholine (Delta 9,12) [extracellular] => 1-Linoleoylglycerophosphocholine (Delta 9,12) [cytosol] | several | 3.6.3.44, 3.6.3.1 | - | 10856719 Closed in the default model.
MAR11597: Transport of 1-Myristoylglycerophosphocholine | ATP [cytosol] + H2O [cytosol] + 1-Myristoylglycerophosphocholine [cytosol] => ADP [cytosol] + H+ [cytosol] + Pi [cytosol] + 1-Myristoylglycerophosphocholine [extracellular] | several | 3.6.3.44, 3.6.3.1 | ABCB4 or ATP8B1 or ATP8B2 or ABCA1 or ATP10A | 9070263, 11355874, 25947375 Closed in the default model.
MAR11662: Transport of 1-Myristoylglycerophosphocholine, Vescicular | 1-Myristoylglycerophosphocholine [extracellular] => 1-Myristoylglycerophosphocholine [cytosol] | several | - | - | 10856719 Closed in the default model.
MAR11598: Transport of 1-Pentadecanoylglycerophosphocholine, Sn1-Lpc (15:0) | ATP [cytosol] + H2O [cytosol] + 1-Pentadecanoylglycerophosphocholine, Sn1-Lpc (15:0) [cytosol] => ADP [cytosol] + H+ [cytosol] + Pi [cytosol] + 1-Pentadecanoylglycerophosphocholine, Sn1-Lpc (15:0) [extracellular] | several | 3.6.3.44, 3.6.3.1 | ABCB4 or ATP8B1 or ATP8B2 or ABCA1 or ATP10A | 9070263, 11355874, 25947375 Closed in the default model.
MAR11663: Transport of 1-Pentadecanoylglycerophosphocholine, Sn1-Lpc (15:0), Vescicular | 1-Pentadecanoylglycerophosphocholine, Sn1-Lpc (15:0) [extracellular] => 1-Pentadecanoylglycerophosphocholine, Sn1-Lpc (15:0) [cytosol] | several | - | - | 10856719 Closed in the default model.
MAR11599: Transport of 1-Octadeca-Trienoylglycerophosphocholine, Sn1-Lpc (18:3, Delta 9, 12, 15) | ATP [cytosol] + H2O [cytosol] + 1-Octadeca-Trienoylglycerophosphocholine, Sn1-Lpc (18:3, Delta 9, 12, 15) [cytosol] => ADP [cytosol] + H+ [cytosol] + Pi [cytosol] + 1-Octadeca-Trienoylglycerophosphocholine, Sn1-Lpc (18:3, Delta 9, 12, 15) [extracellular] | several | 3.6.3.44, 3.6.3.1 | ABCB4 or ATP8B1 or ATP8B2 or ABCA1 or ATP10A | 9070263, 11355874, 25947375 Closed in the default model.
MAR11664: Transport of 1-Octadeca-Trienoylglycerophosphocholine, Sn1-Lpc (18:3, Delta 9, 12, 15), Vescicular | 1-Octadeca-Trienoylglycerophosphocholine, Sn1-Lpc (18:3, Delta 9, 12, 15) [extracellular] => 1-Octadeca-Trienoylglycerophosphocholine, Sn1-Lpc (18:3, Delta 9, 12, 15) [cytosol] | several | - | - | 10856719 Closed in the default model.
MAR11600: Transport of 1-Octadeca-Trienoylglycerophosphocholine, Sn1-Lpc (18:3, Delta 6, 9, 12) | ATP [cytosol] + H2O [cytosol] + 1-Octadeca-Trienoylglycerophosphocholine, Sn1-Lpc (18:3, Delta 6, 9, 12) [cytosol] => ADP [cytosol] + H+ [cytosol] + Pi [cytosol] + 1-Octadeca-Trienoylglycerophosphocholine, Sn1-Lpc (18:3, Delta 6, 9, 12) [extracellular] | several | 3.6.3.44, 3.6.3.1 | ABCB4 or ATP8B1 or ATP8B2 or ABCA1 or ATP10A | 9070263, 11355874, 25947375 Closed in the default model.
MAR11665: Transport of 1-Octadeca-Trienoylglycerophosphocholine, Sn1-Lpc (18:3, Delta 6, 9, 12), Vescicular | 1-Octadeca-Trienoylglycerophosphocholine, Sn1-Lpc (18:3, Delta 6, 9, 12) [extracellular] => 1-Octadeca-Trienoylglycerophosphocholine, Sn1-Lpc (18:3, Delta 6, 9, 12) [cytosol] | several | - | - | 10856719 Closed in the default model.
MAR11601: Transport of 1-NoNADecanoylglycerophosphocholine, Sn1-Lpc (19:0) | ATP [cytosol] + H2O [cytosol] + 1-Nonadecanoylglycerophosphocholine, Sn1-Lpc (19:0) [cytosol] => ADP [cytosol] + H+ [cytosol] + Pi [cytosol] + 1-Nonadecanoylglycerophosphocholine, Sn1-Lpc (19:0) [extracellular] | several | 3.6.3.44, 3.6.3.1 | ABCB4 or ATP8B1 or ATP8B2 or ABCA1 or ATP10A | 9070263, 11355874, 25947375 Closed in the default model.
MAR11666: Transport of 1-NoNADecanoylglycerophosphocholine, Sn1-Lpc (19:0), Vescicular | 1-Nonadecanoylglycerophosphocholine, Sn1-Lpc (19:0) [extracellular] => 1-Nonadecanoylglycerophosphocholine, Sn1-Lpc (19:0) [cytosol] | several | 3.6.3.44, 3.6.3.1 | - | 10856719 Closed in the default model.
MAR11602: Transport of 1-Eicosenoylglycerophosphocholine (Delta 11) , Sn1-Lpc (20:1) | ATP [cytosol] + H2O [cytosol] + 1-Eicosenoylglycerophosphocholine (Delta 11) ,Sn1-Lpc (20:1) [cytosol] => ADP [cytosol] + H+ [cytosol] + Pi [cytosol] + 1-Eicosenoylglycerophosphocholine (Delta 11) ,Sn1-Lpc (20:1) [extracellular] | several | 3.6.3.44, 3.6.3.1 | ABCB4 or ATP8B1 or ATP8B2 or ABCA1 or ATP10A | 9070263, 11355874, 25947375 Closed in the default model.
MAR11667: Transport of 1-Eicosenoylglycerophosphocholine (Delta 11) , Sn1-Lpc (20:1), Vescicular | 1-Eicosenoylglycerophosphocholine (Delta 11) ,Sn1-Lpc (20:1) [extracellular] => 1-Eicosenoylglycerophosphocholine (Delta 11) ,Sn1-Lpc (20:1) [cytosol] | several | 3.6.3.44, 3.6.3.1 | - | 10856719 Closed in the default model.
MAR11603: Transport of 1-Dihomo-Linolenoylglycerophosphocholine (20:3, Delta 8, 11, 14), Lysopc A C20:3 | ATP [cytosol] + H2O [cytosol] + 1-Dihomo-Linolenoylglycerophosphocholine (20:3, Delta 8, 11, 14), Lysopc A C20:3 [cytosol] => ADP [cytosol] + H+ [cytosol] + Pi [cytosol] + 1-Dihomo-Linolenoylglycerophosphocholine (20:3, Delta 8, 11, 14), Lysopc A C20:3 [extracellular] | several | 3.6.3.44, 3.6.3.1 | ABCB4 or ATP8B1 or ATP8B2 or ABCA1 or ATP10A | 9070263, 11355874, 25947375 Closed in the default model.
MAR11668: Transport of 1-Dihomo-Linolenoylglycerophosphocholine (20:3, Delta 8, 11, 14), Lysopc A C20:3, Vescicular | 1-Dihomo-Linolenoylglycerophosphocholine (20:3, Delta 8, 11, 14), Lysopc A C20:3 [extracellular] => 1-Dihomo-Linolenoylglycerophosphocholine (20:3, Delta 8, 11, 14), Lysopc A C20:3 [cytosol] | several | 3.6.3.44, 3.6.3.1 | - | 10856719 Closed in the default model.
MAR11604: Transport of 1-Eicosatetraenoylglycerophosphocholine (Delta 8, 11, 14, 17), Sn1-Lpc (20:4) | ATP [cytosol] + H2O [cytosol] + 1-Eicosatetraenoylglycerophosphocholine (Delta 8, 11, 14, 17), Sn1-Lpc (20:4) [cytosol] => ADP [cytosol] + H+ [cytosol] + Pi [cytosol] + 1-Eicosatetraenoylglycerophosphocholine (Delta 8, 11, 14, 17), Sn1-Lpc (20:4) [extracellular] | several | 3.6.3.44, 3.6.3.1 | ABCB4 or ATP8B1 or ATP8B2 or ABCA1 or ATP10A | 9070263, 11355874, 25947375 Closed in the default model.
MAR11669: Transport of 1-Eicosatetraenoylglycerophosphocholine (Delta 8, 11, 14, 17), Sn1-Lpc (20:4), Vescicular | 1-Eicosatetraenoylglycerophosphocholine (Delta 8, 11, 14, 17), Sn1-Lpc (20:4) [extracellular] => 1-Eicosatetraenoylglycerophosphocholine (Delta 8, 11, 14, 17), Sn1-Lpc (20:4) [cytosol] | several | 3.6.3.44, 3.6.3.1 | - | 10856719 Closed in the default model.
MAR11605: Transport of 1-Eicosapentenoylglycerophosphocholine (Delta 5, 8, 11, 14, 17), Sn1-Lpc (20:5) | ATP [cytosol] + H2O [cytosol] + 1-Eicosapentenoylglycerophosphocholine (Delta 5, 8, 11, 14, 17), Sn1-Lpc (20:5) [cytosol] => ADP [cytosol] + H+ [cytosol] + Pi [cytosol] + 1-Eicosapentenoylglycerophosphocholine (Delta 5, 8, 11, 14, 17), Sn1-Lpc (20:5) [extracellular] | several | 3.6.3.44, 3.6.3.1 | ABCB4 or ATP8B1 or ATP8B2 or ABCA1 or ATP10A | 9070263, 11355874, 25947375 Closed in the default model.
MAR11670: Transport of 1-Eicosapentenoylglycerophosphocholine (Delta 5, 8, 11, 14, 17), Sn1-Lpc (20:5), Vescicular | 1-Eicosapentenoylglycerophosphocholine (Delta 5, 8, 11, 14, 17), Sn1-Lpc (20:5) [extracellular] => 1-Eicosapentenoylglycerophosphocholine (Delta 5, 8, 11, 14, 17), Sn1-Lpc (20:5) [cytosol] | several | 3.6.3.44, 3.6.3.1 | - | 10856719 Closed in the default model.
MAR11606: Transport of 1-Docosatetraenoylglycerophosphocholine (Delta 7, 10, 13, 16), Sn1-Lpc (22:4) | ATP [cytosol] + H2O [cytosol] + 1-Docosatetraenoylglycerophosphocholine (Delta 7, 10, 13, 16), Sn1-Lpc (22:4) [cytosol] => ADP [cytosol] + H+ [cytosol] + Pi [cytosol] + 1-Docosatetraenoylglycerophosphocholine (Delta 7, 10, 13, 16), Sn1-Lpc (22:4) [extracellular] | several | 3.6.3.44, 3.6.3.1 | ABCB4 or ATP8B1 or ATP8B2 or ABCA1 or ATP10A | 9070263, 11355874, 25947375 Closed in the default model.
MAR11671: Transport of 1-Docosatetraenoylglycerophosphocholine (Delta 7, 10, 13, 16), Sn1-Lpc (22:4), Vescicular | 1-Docosatetraenoylglycerophosphocholine (Delta 7, 10, 13, 16), Sn1-Lpc (22:4) [extracellular] => 1-Docosatetraenoylglycerophosphocholine (Delta 7, 10, 13, 16), Sn1-Lpc (22:4) [cytosol] | several | 3.6.3.44, 3.6.3.1 | - | 10856719 Closed in the default model.
MAR11607: Transport of 1-Docosapentenoylglycerophosphocholine (Delta 7, 10, 13, 16, 19), Sn1-Lpc (22:5)-W3 | ATP [cytosol] + H2O [cytosol] + 1-Docosapentenoylglycerophosphocholine (Delta 7, 10, 13, 16, 19), Sn1-Lpc (22:5)-W3 [cytosol] => ADP [cytosol] + H+ [cytosol] + Pi [cytosol] + 1-Docosapentenoylglycerophosphocholine (Delta 7, 10, 13, 16, 19), Sn1-Lpc (22:5)-W3 [extracellular] | several | 3.6.3.44, 3.6.3.1 | ABCB4 or ATP8B1 or ATP8B2 or ABCA1 or ATP10A | 9070263, 11355874, 25947375 Closed in the default model.
MAR11672: Transport of 1-Docosapentenoylglycerophosphocholine (Delta 7, 10, 13, 16, 19), Sn1-Lpc (22:5)-W3, Vescicular | 1-Docosapentenoylglycerophosphocholine (Delta 7, 10, 13, 16, 19), Sn1-Lpc (22:5)-W3 [extracellular] => 1-Docosapentenoylglycerophosphocholine (Delta 7, 10, 13, 16, 19), Sn1-Lpc (22:5)-W3 [cytosol] | several | 3.6.3.44, 3.6.3.1 | - | 10856719 Closed in the default model.
MAR11608: Transport of 1-Docosapentenoylglycerophosphocholine (Delta 4, 7, 10, 13, 16), Sn1-Lpc (22:5)-W6 | ATP [cytosol] + H2O [cytosol] + 1-Docosapentenoylglycerophosphocholine (Delta 4, 7, 10, 13, 16), Sn1-Lpc (22:5)-W6 [cytosol] => ADP [cytosol] + H+ [cytosol] + Pi [cytosol] + 1-Docosapentenoylglycerophosphocholine (Delta 4, 7, 10, 13, 16), Sn1-Lpc (22:5)-W6 [extracellular] | several | 3.6.3.44, 3.6.3.1 | ABCB4 or ATP8B1 or ATP8B2 or ABCA1 or ATP10A | 9070263, 11355874, 25947375 Closed in the default model.
MAR11673: Transport of 1-Docosapentenoylglycerophosphocholine (Delta 4, 7, 10, 13, 16), Sn1-Lpc (22:5)-W6, Vescicular | 1-Docosapentenoylglycerophosphocholine (Delta 4, 7, 10, 13, 16), Sn1-Lpc (22:5)-W6 [extracellular] => 1-Docosapentenoylglycerophosphocholine (Delta 4, 7, 10, 13, 16), Sn1-Lpc (22:5)-W6 [cytosol] | several | 3.6.3.44, 3.6.3.1 | - | 10856719 Closed in the default model.
MAR11609: Transport of 1-Lignocericylglycerophosphocholine (24:0), Lysopc A C24 | ATP [cytosol] + H2O [cytosol] + 1-Lignocericylglycerophosphocholine (24:0), Lysopc A C24 [cytosol] => ADP [cytosol] + H+ [cytosol] + Pi [cytosol] + 1-Lignocericylglycerophosphocholine (24:0), Lysopc A C24 [extracellular] | several | 3.6.3.44, 3.6.3.1 | ABCB4 or ATP8B1 or ATP8B2 or ABCA1 or ATP10A | 9070263, 11355874, 25947375 Closed in the default model.
MAR11675: Transport of 1-Lignocericylglycerophosphocholine (24:0), Lysopc A C24, Vescicular | 1-Lignocericylglycerophosphocholine (24:0), Lysopc A C24 [extracellular] => 1-Lignocericylglycerophosphocholine (24:0), Lysopc A C24 [cytosol] | several | 3.6.3.44, 3.6.3.1 | - | 10856719 Closed in the default model.
MAR11610: Transport of 1-Oleoylglycerophosphocholine (Delta 9) | ATP [cytosol] + H2O [cytosol] + 1-Oleoylglycerophosphocholine (Delta 9) [cytosol] => ADP [cytosol] + H+ [cytosol] + Pi [cytosol] + 1-Oleoylglycerophosphocholine (Delta 9) [extracellular] | several | 3.6.3.44, 3.6.3.1 | ABCB4 or ATP8B1 or ATP8B2 or ABCA1 or ATP10A | 9070263, 11355874, 25947375 Closed in the default model.
MAR11676: Transport of 1-Oleoylglycerophosphocholine (Delta 9), Vescicular | 1-Oleoylglycerophosphocholine (Delta 9) [extracellular] => 1-Oleoylglycerophosphocholine (Delta 9) [cytosol] | several | 3.6.3.44, 3.6.3.1 | - | 10856719 Closed in the default model.
MAR11611: Transport of 1-Palmitoleoylglycerophosphocholine (Delta 9) | ATP [cytosol] + H2O [cytosol] + 1-Palmitoleoylglycerophosphocholine (Delta 9) [cytosol] => ADP [cytosol] + H+ [cytosol] + Pi [cytosol] + 1-Palmitoleoylglycerophosphocholine (Delta 9) [extracellular] | several | 3.6.3.44, 3.6.3.1 | ABCB4 or ATP8B1 or ATP8B2 or ABCA1 or ATP10A | 9070263, 11355874, 25947375 Closed in the default model.
MAR11678: Transport of 1-Palmitoleoylglycerophosphocholine (Delta 9), Vescicular | 1-Palmitoleoylglycerophosphocholine (Delta 9) [extracellular] => 1-Palmitoleoylglycerophosphocholine (Delta 9) [cytosol] | several | 3.6.3.44, 3.6.3.1 | - | 10856719 Closed in the default model.
MAR11612: Transport of 1-Stearoylglycerophosphocholine | ATP [cytosol] + H2O [cytosol] + 1-Stearoylglycerophosphocholine [cytosol] => ADP [cytosol] + H+ [cytosol] + Pi [cytosol] + 1-Stearoylglycerophosphocholine [extracellular] | several | 3.6.3.44, 3.6.3.1 | ABCB4 or ATP8B1 or ATP8B2 or ABCA1 or ATP10A | 9070263, 11355874, 25947375 Closed in the default model.
MAR11679: Transport of 1-Stearoylglycerophosphocholine, Vescicular | 1-Stearoylglycerophosphocholine [extracellular] => 1-Stearoylglycerophosphocholine [cytosol] | several | 3.6.3.44, 3.6.3.1 | - | 10856719 Closed in the default model.
MAR11613: Transport of 1-Didecanoylglycerophosphoethanolamine (C12:0 Pe) | ATP [cytosol] + H2O [cytosol] + 1-Didecanoylglycerophosphoethanolamine (C12:0 Pe) [cytosol] => ADP [cytosol] + H+ [cytosol] + Pi [cytosol] + 1-Didecanoylglycerophosphoethanolamine (C12:0 Pe) [extracellular] | several | 3.6.3.1 | ATP11A or ATP11C | 25947375 Closed in the default model.
MAR11680: Transport of 1-Didecanoylglycerophosphoethanolamine (C12:0 Pe), Vescicular | 1-Didecanoylglycerophosphoethanolamine (C12:0 Pe) [extracellular] => 1-Didecanoylglycerophosphoethanolamine (C12:0 Pe) [cytosol] | several | 3.6.3.44, 3.6.3.1 | - | 10856719 Closed in the default model.
MAR11614: Transport of 1-Tridecanoylglycerophosphoethanolamine (C13:0 Pe) | ATP [cytosol] + H2O [cytosol] + 1-Tridecanoylglycerophosphoethanolamine (C13:0 Pe) [cytosol] => ADP [cytosol] + H+ [cytosol] + Pi [cytosol] + 1-Tridecanoylglycerophosphoethanolamine (C13:0 Pe) [extracellular] | several | 3.6.3.1 | ATP11A or ATP11C | 25947375 Closed in the default model.
MAR11681: Transport of 1-Tridecanoylglycerophosphoethanolamine (C13:0 Pe), Vescicular | 1-Tridecanoylglycerophosphoethanolamine (C13:0 Pe) [extracellular] => 1-Tridecanoylglycerophosphoethanolamine (C13:0 Pe) [cytosol] | several | 3.6.3.44, 3.6.3.1 | - | 10856719 Closed in the default model.
MAR11615: Transport of 1-Myristoylglycerophosphoethanolamine (C14:0 Pe) | ATP [cytosol] + H2O [cytosol] + 1-Myristoylglycerophosphoethanolamine (C14:0 Pe) [cytosol] => ADP [cytosol] + H+ [cytosol] + Pi [cytosol] + 1-Myristoylglycerophosphoethanolamine (C14:0 Pe) [extracellular] | several | 3.6.3.1 | ATP11A or ATP11C | 25947375 Closed in the default model.
MAR11682: Transport of 1-Myristoylglycerophosphoethanolamine (C14:0 Pe), Vescicular | 1-Myristoylglycerophosphoethanolamine (C14:0 Pe) [extracellular] => 1-Myristoylglycerophosphoethanolamine (C14:0 Pe) [cytosol] | several | 3.6.3.44, 3.6.3.1 | - | 10856719 Closed in the default model.
MAR11616: Transport of 1-Pentadecanoylglycerophosphoethanolamine (C15:0 Pe) | ATP [cytosol] + H2O [cytosol] + 1-Pentadecanoylglycerophosphoethanolamine (C15:0 Pe) [cytosol] => ADP [cytosol] + H+ [cytosol] + Pi [cytosol] + 1-Pentadecanoylglycerophosphoethanolamine (C15:0 Pe) [extracellular] | several | 3.6.3.1 | ATP11A or ATP11C | 25947375 Closed in the default model.
MAR11683: Transport of 1-Pentadecanoylglycerophosphoethanolamine (C15:0 Pe), Vescicular | 1-Pentadecanoylglycerophosphoethanolamine (C15:0 Pe) [extracellular] => 1-Pentadecanoylglycerophosphoethanolamine (C15:0 Pe) [cytosol] | several | 3.6.3.44, 3.6.3.1 | - | 10856719 Closed in the default model.
MAR11617: Transport of 1-Hexadecenoylglycerophosphoethanolamine (C16:1 Pe, Delta 9) | ATP [cytosol] + H2O [cytosol] + 1-Hexadecenoylglycerophosphoethanolamine (C16:1 Pe, Delta 9) [cytosol] => ADP [cytosol] + H+ [cytosol] + Pi [cytosol] + 1-Hexadecenoylglycerophosphoethanolamine (C16:1 Pe, Delta 9) [extracellular] | several | 3.6.3.1 | ATP11A or ATP11C | 25947375 Closed in the default model.
MAR11684: Transport of 1-Hexadecenoylglycerophosphoethanolamine (C16:1 Pe, Delta 9), Vescicular | 1-Hexadecenoylglycerophosphoethanolamine (C16:1 Pe, Delta 9) [extracellular] => 1-Hexadecenoylglycerophosphoethanolamine (C16:1 Pe, Delta 9) [cytosol] | several | 3.6.3.44, 3.6.3.1 | - | 10856719 Closed in the default model.
MAR11618: Transport of 1-Heptadecanoylglycerophosphoethanolamine (C17:0 Pe) | ATP [cytosol] + H2O [cytosol] + 1-Heptadecanoylglycerophosphoethanolamine (C17:0 Pe) [cytosol] => ADP [cytosol] + H+ [cytosol] + Pi [cytosol] + 1-Heptadecanoylglycerophosphoethanolamine (C17:0 Pe) [extracellular] | several | 3.6.3.1 | ATP11A or ATP11C | 25947375 Closed in the default model.
MAR11685: Transport of 1-Heptadecanoylglycerophosphoethanolamine (C17:0 Pe), Vescicular | 1-Heptadecanoylglycerophosphoethanolamine (C17:0 Pe) [extracellular] => 1-Heptadecanoylglycerophosphoethanolamine (C17:0 Pe) [cytosol] | several | 3.6.3.44, 3.6.3.1 | - | 10856719 Closed in the default model.
MAR11619: 1-Eicosatrienoylglycerophosphoethanolamine (Delta 11, 14, 17), Lpe (20:3) | ATP [cytosol] + H2O [cytosol] + 1-Eicosatrienoylglycerophosphoethanolamine (Delta 11, 14, 17), Lpe (20:3) [cytosol] => ADP [cytosol] + H+ [cytosol] + Pi [cytosol] + 1-Eicosatrienoylglycerophosphoethanolamine (Delta 11, 14, 17), Lpe (20:3) [extracellular] | several | 3.6.3.1 | ATP11A or ATP11C | 25947375 Closed in the default model.
MAR11686: 1-Eicosatrienoylglycerophosphoethanolamine (Delta 11, 14, 17), Lpe (20:3), Vescicular | 1-Eicosatrienoylglycerophosphoethanolamine (Delta 11, 14, 17), Lpe (20:3) [extracellular] => 1-Eicosatrienoylglycerophosphoethanolamine (Delta 11, 14, 17), Lpe (20:3) [cytosol] | several | 3.6.3.44, 3.6.3.1 | - | 10856719 Closed in the default model.
MAR11620: Transport of 1-Docosahexenoylglyceroethanolamine (Delta 4, 7, 10, 13, 16, 19), Lpe (22:6) | ATP [cytosol] + H2O [cytosol] + 1-Docosahexenoylglyceroethanolamine (Delta 4, 7, 10, 13, 16, 19), Lpe (22:6) [cytosol] => ADP [cytosol] + H+ [cytosol] + Pi [cytosol] + 1-Docosahexenoylglyceroethanolamine (Delta 4, 7, 10, 13, 16, 19), Lpe (22:6) [extracellular] | several | 3.6.3.1 | ATP11A or ATP11C | 25947375 Closed in the default model.
MAR11687: Transport of 1-Docosahexenoylglyceroethanolamine (Delta 4, 7, 10, 13, 16, 19), Lpe (22:6), Vescicular | 1-Docosahexenoylglyceroethanolamine (Delta 4, 7, 10, 13, 16, 19), Lpe (22:6) [extracellular] => 1-Docosahexenoylglyceroethanolamine (Delta 4, 7, 10, 13, 16, 19), Lpe (22:6) [cytosol] | several | 3.6.3.44, 3.6.3.1 | - | 10856719 Closed in the default model.
MAR11621: Transport of 2-Linoleoylglycerophosphoethanolamine | ATP [cytosol] + H2O [cytosol] + 2-Linoleoylglycerophosphoethanolamine [cytosol] => ADP [cytosol] + H+ [cytosol] + Pi [cytosol] + 2-Linoleoylglycerophosphoethanolamine [extracellular] | several | 3.6.3.1 | ATP11A or ATP11C | 25947375 Closed in the default model.
MAR11688: Transport of 2-Linoleoylglycerophosphoethanolamine, Vescicular | 2-Linoleoylglycerophosphoethanolamine [extracellular] => 2-Linoleoylglycerophosphoethanolamine [cytosol] | several | 3.6.3.44, 3.6.3.1 | - | 10856719 Closed in the default model.
MAR11622: Transport of 1-Arachidonoyl-Sn-Glycero-3-Phosphoethanolamine | ATP [cytosol] + H2O [cytosol] + 1-Arachidonoyl-Sn-Glycero-3-Phosphoethanolamine [cytosol] => ADP [cytosol] + H+ [cytosol] + Pi [cytosol] + 1-Arachidonoyl-Sn-Glycero-3-Phosphoethanolamine [extracellular] | several | 3.6.3.1 | ATP11A or ATP11C | 25947375 Closed in the default model.
MAR11689: Transport of 1-Arachidonoyl-Sn-Glycero-3-Phosphoethanolamine, Vescicular | 1-Arachidonoyl-Sn-Glycero-3-Phosphoethanolamine [extracellular] => 1-Arachidonoyl-Sn-Glycero-3-Phosphoethanolamine [cytosol] | several | 3.6.3.44, 3.6.3.1 | - | 10856719 Closed in the default model.
MAR11623: Transport of 1-Dihomo-Linolenoylglycerophosphoethanolamine (20:3, Delta 8, 11, 14) | ATP [cytosol] + H2O [cytosol] + 1-Dihomo-Linolenoylglycerophosphoethanolamine (20:3, Delta 8, 11, 14) [cytosol] => ADP [cytosol] + H+ [cytosol] + Pi [cytosol] + 1-Dihomo-Linolenoylglycerophosphoethanolamine (20:3, Delta 8, 11, 14) [extracellular] | several | 3.6.3.1 | ATP11A or ATP11C | 25947375 Closed in the default model.
MAR11690: Transport of 1-Dihomo-Linolenoylglycerophosphoethanolamine (20:3, Delta 8, 11, 14), Vescicular | 1-Dihomo-Linolenoylglycerophosphoethanolamine (20:3, Delta 8, 11, 14) [extracellular] => 1-Dihomo-Linolenoylglycerophosphoethanolamine (20:3, Delta 8, 11, 14) [cytosol] | several | 3.6.3.44, 3.6.3.1 | - | 10856719 Closed in the default model.
MAR11624: Transport of 1-Linoleoylglycerophosphoethanolamine (Delta 9, 12) | ATP [cytosol] + H2O [cytosol] + 1-Linoleoylglycerophosphoethanolamine (Delta 9,12) [cytosol] => ADP [cytosol] + H+ [cytosol] + Pi [cytosol] + 1-Linoleoylglycerophosphoethanolamine (Delta 9,12) [extracellular] | several | 3.6.3.1 | ATP11A or ATP11C | 25947375 Closed in the default model.
MAR11691: Transport of 1-Linoleoylglycerophosphoethanolamine (Delta 9, 12), Vescicular | 1-Linoleoylglycerophosphoethanolamine (Delta 9,12) [extracellular] => 1-Linoleoylglycerophosphoethanolamine (Delta 9,12) [cytosol] | several | 3.6.3.44, 3.6.3.1 | - | 10856719 Closed in the default model.
MAR11625: Transport of 1-Palmitoylglycerophosphoethanolamine | ATP [cytosol] + H2O [cytosol] + 1-Palmitoylglycerophosphoethanolamine [cytosol] => ADP [cytosol] + H+ [cytosol] + Pi [cytosol] + 1-Palmitoylglycerophosphoethanolamine [extracellular] | several | 3.6.3.1 | ATP11A or ATP11C | 25947375 Closed in the default model.
MAR11693: Transport of 1-Palmitoylglycerophosphoethanolamine, Vescicular | 1-Palmitoylglycerophosphoethanolamine [extracellular] => 1-Palmitoylglycerophosphoethanolamine [cytosol] | several | 3.6.3.1 | - | 10856719 Closed in the default model.
MAR11626: Transport of 1-Oleoylglycerophosphoethanolamine (Delta 9) | ATP [cytosol] + H2O [cytosol] + 1-Oleoylglycerophosphoethanolamine (Delta 9) [cytosol] => ADP [cytosol] + H+ [cytosol] + Pi [cytosol] + 1-Oleoylglycerophosphoethanolamine (Delta 9) [extracellular] | several | 3.6.3.1 | ATP11A or ATP11C | 25947375 Closed in the default model.
MAR11692: Transport of 1-Oleoylglycerophosphoethanolamine (Delta 9), Vescicular | 1-Oleoylglycerophosphoethanolamine (Delta 9) [extracellular] => 1-Oleoylglycerophosphoethanolamine (Delta 9) [cytosol] | several | 3.6.3.1 | - | 10856719 Closed in the default model.
MAR11627: Transport of 1-Palmitoylglycerophosphocholine | ATP [cytosol] + H2O [cytosol] + 1-Palmitoylglycerophosphocholine [cytosol] => ADP [cytosol] + H+ [cytosol] + Pi [cytosol] + 1-Palmitoylglycerophosphocholine [extracellular] | several | 3.6.3.44, 3.6.3.1 | ABCB4 or ATP8B1 or ATP8B2 or ABCA1 or ATP10A | 9070263, 11355874, 25947375 Closed in the default model.
MAR11677: Transport of 1-Palmitoylglycerophosphocholine, Vescicular | 1-Palmitoylglycerophosphocholine [extracellular] => 1-Palmitoylglycerophosphocholine [cytosol] | several | 3.6.3.44, 3.6.3.1 | - | 10856719 Closed in the default model.
MAR11628: Transport of 1-Stearoylglycerophosphoethanolamine | ATP [cytosol] + H2O [cytosol] + 1-Stearoylglycerophosphoethanolamine [cytosol] => ADP [cytosol] + H+ [cytosol] + Pi [cytosol] + 1-Stearoylglycerophosphoethanolamine [extracellular] | several | 3.6.3.1 | ATP11A or ATP11C | 25947375 Closed in the default model.
MAR11694: Transport of 1-Stearoylglycerophosphoethanolamine, Vescicular | 1-Stearoylglycerophosphoethanolamine [extracellular] => 1-Stearoylglycerophosphoethanolamine [cytosol] | several | 3.6.3.1 | - | 10856719 Closed in the default model.
MAR11630: Transport of Sphingomyelin (D18:0/24:1) | Sm (D18:0/24:1), Sphingomyelin [cytosol] => Sm (D18:0/24:1), Sphingomyelin [extracellular] | several | - | - | - Closed in the default model.
MAR11697: Transport of Sphingomyelin (D18:0/24:1) Vescicular Transport | Sm (D18:0/24:1), Sphingomyelin [extracellular] => Sm (D18:0/24:1), Sphingomyelin [cytosol] | several | 3.6.3.1 | - | 11581500, 10856719 Closed in the default model.
MAR11696: Transport of Sphingomyelin (D18:0/24:1), Active Transport | ATP [cytosol] + H2O [cytosol] + Sm (D18:0/24:1), Sphingomyelin [cytosol] => ADP [cytosol] + H+ [cytosol] + Pi [cytosol] + Sm (D18:0/24:1), Sphingomyelin [extracellular] | several | 3.6.3.44 | ABCB1 or ABCC1 | - Closed in the default model.
MAR11631: Transport of Sphingomyelin (D18:1/14:0) | Sm (D18:1/14:0), Sphingomyelin [cytosol] => Sm (D18:1/14:0), Sphingomyelin [extracellular] | several | - | - | - Closed in the default model.
MAR11699: Transport of Sphingomyelin (D18:1/14:0), Vescicular Transport | Sm (D18:1/14:0), Sphingomyelin [extracellular] => Sm (D18:1/14:0), Sphingomyelin [cytosol] | several | 3.6.3.1 | - | 11581500, 10856719 Closed in the default model.
MAR11698: Transport of Sphingomyelin (D18:1/14:0), Active Transport | ATP [cytosol] + H2O [cytosol] + Sm (D18:1/14:0), Sphingomyelin [cytosol] => ADP [cytosol] + H+ [cytosol] + Pi [cytosol] + Sm (D18:1/14:0), Sphingomyelin [extracellular] | several | 3.6.3.44 | ABCB1 or ABCC1 | - Closed in the default model.
MAR11632: Transport of Sphingomyelin (D18:1/15:0) | Sm (D18:1/15:0), Sphingomyelin [cytosol] => Sm (D18:1/15:0), Sphingomyelin [extracellular] | several | - | - | - Closed in the default model.
MAR11701: Transport of Sphingomyelin (D18:1/15:0), Vescicular Transport | Sm (D18:1/15:0), Sphingomyelin [extracellular] => Sm (D18:1/15:0), Sphingomyelin [cytosol] | several | 3.6.3.1 | - | 11581500, 10856719 Closed in the default model.
MAR11700: Transport of Sphingomyelin (D18:1/15:0), Active Transport | ATP [cytosol] + H2O [cytosol] + Sm (D18:1/15:0), Sphingomyelin [cytosol] => ADP [cytosol] + H+ [cytosol] + Pi [cytosol] + Sm (D18:1/15:0), Sphingomyelin [extracellular] | several | 3.6.3.44 | ABCB1 or ABCC1 | - Closed in the default model.
MAR11633: Transport of Sphingomyelin (D18:1/16:0) | Sm (D18:1/16:0), Sphingomyelin [cytosol] => Sm (D18:1/16:0), Sphingomyelin [extracellular] | several | - | - | - Closed in the default model.
MAR11703: Transport of Sphingomyelin (D18:1/16:0), Vescicular Transport | Sm (D18:1/16:0), Sphingomyelin [extracellular] => Sm (D18:1/16:0), Sphingomyelin [cytosol] | several | 3.6.3.1 | - | 11581500, 10856719 Closed in the default model.
MAR11702: Transport of Sphingomyelin (D18:1/16:0), Active Transport | ATP [cytosol] + H2O [cytosol] + Sm (D18:1/16:0), Sphingomyelin [cytosol] => ADP [cytosol] + H+ [cytosol] + Pi [cytosol] + Sm (D18:1/16:0), Sphingomyelin [extracellular] | several | 3.6.3.44 | ABCB1 or ABCC1 | - Closed in the default model.
MAR11634: Transport of Sphingomyelin (D18:1/16:1) | Sm (D18:1/16:1), Sphingomyelin [cytosol] => Sm (D18:1/16:1), Sphingomyelin [extracellular] | several | - | - | - Closed in the default model.
MAR11705: Transport of Sphingomyelin (D18:1/16:1), Vescicular Transport | Sm (D18:1/16:1), Sphingomyelin [extracellular] => Sm (D18:1/16:1), Sphingomyelin [cytosol] | several | 3.6.3.1 | - | 11581500, 10856719 Closed in the default model.
MAR11704: Transport of Sphingomyelin (D18:1/16:1), Active Transport | ATP [cytosol] + H2O [cytosol] + Sm (D18:1/16:1), Sphingomyelin [cytosol] => ADP [cytosol] + H+ [cytosol] + Pi [cytosol] + Sm (D18:1/16:1), Sphingomyelin [extracellular] | several | 3.6.3.44 | ABCB1 or ABCC1 | - Closed in the default model.